Autophagy - other in an organism or community that the file does not name
Subsystem of The Consensus Genome-Scale Metabolic Model of Yeast (hongzhonglu/digital_cell_course), a genome-scale metabolic model of an organism or community that the file does not name. It holds 8 reactions and 2 genes.

1. phosphatidylinositol 3-kinase (1-16:0, 2-16:1), vacuolar membrane, EC 2.7.1.137, 2.7.11.1
   1-phosphatidyl-1D-myo-inositol (1-16:0, 2-16:1) + ATP -> H+ + ADP + 1-phosphatidyl-1D-myo-inositol 3-phosphate (1-16:0, 2-16:1)  (vacuolar membrane)
   Genes: COBRAProtein58 and COBRAProtein618
   Evidence: PMID 22345606

2. phosphatidylinositol 3-kinase (1-16:1, 2-16:1), vacuolar membrane, EC 2.7.1.137, 2.7.11.1
   ATP + 1-phosphatidyl-1D-myo-inositol (1-16:1, 2-16:1) -> H+ + ADP + 1-phosphatidyl-1D-myo-inositol 3-phosphate (1-16:1, 2-16:1)  (vacuolar membrane)
   Genes: COBRAProtein58 and COBRAProtein618
   Evidence: PMID 22345606

3. phosphatidylinositol 3-kinase (1-18:0, 2-16:1), vacuolar membrane, EC 2.7.1.137, 2.7.11.1
   ATP + 1-phosphatidyl-1D-myo-inositol (1-18:0, 2-16:1) -> H+ + ADP + 1-phosphatidyl-1D-myo-inositol 3-phosphate (1-18:0, 2-16:1)  (vacuolar membrane)
   Genes: COBRAProtein58 and COBRAProtein618
   Evidence: PMID 22345606

4. phosphatidylinositol 3-kinase (1-18:1, 2-16:1), vacuolar membrane, EC 2.7.1.137, 2.7.11.1
   ATP + 1-phosphatidyl-1D-myo-inositol (1-18:1, 2-16:1) -> H+ + ADP + 1-phosphatidyl-1D-myo-inositol 3-phosphate (1-18:1, 2-16:1)  (vacuolar membrane)
   Genes: COBRAProtein58 and COBRAProtein618
   Evidence: PMID 22345606

5. phosphatidylinositol 3-kinase (1-16:0, 2-18:1), vacuolar membrane, EC 2.7.1.137, 2.7.11.1
   ATP + 1-phosphatidyl-1D-myo-inositol (1-16:0, 2-18:1) -> H+ + ADP + 1-phosphatidyl-1D-myo-inositol 3-phosphate (1-16:0, 2-18:1)  (vacuolar membrane)
   Genes: COBRAProtein58 and COBRAProtein618
   Evidence: PMID 22345606

6. phosphatidylinositol 3-kinase (1-16:1, 2-18:1), vacuolar membrane, EC 2.7.1.137, 2.7.11.1
   ATP + 1-phosphatidyl-1D-myo-inositol (1-16:1, 2-18:1) -> H+ + ADP + 1-phosphatidyl-1D-myo-inositol 3-phosphate (1-16:1, 2-18:1)  (vacuolar membrane)
   Genes: COBRAProtein58 and COBRAProtein618
   Evidence: PMID 22345606

7. phosphatidylinositol 3-kinase (1-18:0, 2-18:1), vacuolar membrane, EC 2.7.1.137, 2.7.11.1
   ATP + 1-phosphatidyl-1D-myo-inositol (1-18:0, 2-18:1) -> H+ + ADP + 1-phosphatidyl-1D-myo-inositol 3-phosphate (1-18:0, 2-18:1)  (vacuolar membrane)
   Genes: COBRAProtein58 and COBRAProtein618
   Evidence: PMID 22345606

8. phosphatidylinositol 3-kinase (1-18:1, 2-18:1), vacuolar membrane, EC 2.7.1.137, 2.7.11.1
   ATP + 1-phosphatidyl-1D-myo-inositol (1-18:1, 2-18:1) -> H+ + ADP + 1-phosphatidyl-1D-myo-inositol 3-phosphate (1-18:1, 2-18:1)  (vacuolar membrane)
   Genes: COBRAProtein58 and COBRAProtein618
   Evidence: PMID 22345606

Genes: COBRAProtein58, COBRAProtein618